Pathway: Aminoacyl-tRNA biosynthesis - Mycoplasmopsis bovis CQ-W70
KEGG pathway mbq00970
Organism: Mycoplasmopsis bovis CQ-W70 (Prokaryotes > Bacteria > Mycoplasmatota > Mycoplasmopsis)
Projected from a reference pathway through KEGG orthologs, so not all of it need apply to this organism.
Only part of this genome's gene assignments is listed here.
Class: Genetic Information Processing > Translation

## Reactions
- L-Alanine => L-Alanyl-tRNA. ATP + L-Alanine + tRNA(Ala) <=> AMP + Diphosphate + L-Alanyl-tRNA (R03038, EC 6.1.1.7). Catalysed by alanyl-tRNA synthetase: alaS (K668_01745).
- L-Arginine => L-Arginyl-tRNA(Arg). ATP + L-Arginine + tRNA(Arg) <=> AMP + Diphosphate + L-Arginyl-tRNA(Arg) (R03646, EC 6.1.1.19). Catalysed by arginyl-tRNA synthetase: argS (K668_02630).
- L-Asparagine => L-Asparaginyl-tRNA(Asn). ATP + L-Asparagine + tRNA(Asn) <=> AMP + Diphosphate + L-Asparaginyl-tRNA(Asn) (R03648, EC 6.1.1.22). Catalysed by asparaginyl-tRNA synthetase: asnC (K668_02305).
- L-Asparaginyl-tRNA(Asn) => L-Aspartyl-tRNA(Asn). L-Asparaginyl-tRNA(Asn) + L-Glutamate + Orthophosphate + ADP <=> L-Aspartyl-tRNA(Asn) + L-Glutamine + ATP + H2O (R04212, EC 6.3.5.6). Catalysed by aspartyl-tRNA(Asn)/glutamyl-tRNA(Gln) amidotransferase subunit B: gatB (K668_03805).
- L-Glutamate => L-Glutamyl-tRNA(Gln). ATP + L-Glutamate + tRNA(Gln) <=> AMP + Diphosphate + L-Glutamyl-tRNA(Gln) (R03651, EC 6.1.1.24). Catalysed by nondiscriminating glutamyl-tRNA synthetase: gltX (K668_03100).
- Glutaminyl-tRNA => L-Glutamyl-tRNA(Gln). Glutaminyl-tRNA + L-Glutamate + Orthophosphate + ADP <=> L-Glutamyl-tRNA(Gln) + L-Glutamine + ATP + H2O (R03905, EC 6.3.5.7). Catalysed by aspartyl-tRNA(Asn)/glutamyl-tRNA(Gln) amidotransferase subunit B: gatB.
- Glycine => Glycyl-tRNA(Gly). ATP + Glycine + tRNA(Gly) <=> AMP + Diphosphate + Glycyl-tRNA(Gly) (R03654, EC 6.1.1.14). Catalysed by glycyl-tRNA synthetase: K668_01425.
- L-Isoleucine => L-Isoleucyl-tRNA(Ile). ATP + L-Isoleucine + tRNA(Ile) <=> AMP + Diphosphate + L-Isoleucyl-tRNA(Ile) (R03656, EC 6.1.1.5). Catalysed by isoleucyl-tRNA synthetase: ileS (K668_01195).
- L-Leucine => L-Leucyl-tRNA. ATP + L-Leucine + tRNA(Leu) <=> AMP + Diphosphate + L-Leucyl-tRNA (R03657, EC 6.1.1.4). Catalysed by leucyl-tRNA synthetase: leuS (K668_02015).
- L-Lysine => L-Lysyl-tRNA. ATP + L-Lysine + tRNA(Lys) <=> AMP + Diphosphate + L-Lysyl-tRNA (R03658, EC 6.1.1.6). Catalysed by lysyl-tRNA synthetase, class II: lysS (K668_03300).
- L-Phenylalanine => L-Phenylalanyl-tRNA(Phe). ATP + L-Phenylalanine + tRNA(Phe) <=> AMP + Diphosphate + L-Phenylalanyl-tRNA(Phe) (R03660, EC 6.1.1.20). Catalysed by phenylalanyl-tRNA synthetase alpha chain: pheS (K668_00345); phenylalanyl-tRNA synthetase beta chain: pheT (K668_00355).
- L-Threonine => L-Threonyl-tRNA(Thr). ATP + L-Threonine + tRNA(Thr) <=> AMP + Diphosphate + L-Threonyl-tRNA(Thr) (R03663, EC 6.1.1.3). Catalysed by threonyl-tRNA synthetase: thrS (K668_02110).
- L-Valine => L-Valyl-tRNA(Val). ATP + L-Valine + tRNA(Val) <=> AMP + Diphosphate + L-Valyl-tRNA(Val) (R03665, EC 6.1.1.9). Catalysed by valyl-tRNA synthetase: valS (K668_00710).
- L-Aspartate => L-Aspartyl-tRNA(Asp). tRNA(Asp) + L-Aspartate + ATP <=> L-Aspartyl-tRNA(Asp) + Diphosphate + AMP (R05577, EC 6.1.1.12). Catalysed by aspartyl-tRNA synthetase: aspS (K668_01515).
- L-Glutamate => L-Glutamyl-tRNA(Glu). tRNA(Glu) + L-Glutamate + ATP <=> L-Glutamyl-tRNA(Glu) + Diphosphate + AMP (R05578, EC 6.1.1.24). Catalysed by nondiscriminating glutamyl-tRNA synthetase: gltX.

## Other genes on the map
- K668_t04016: tRNA-Cys [K14222]
